Metabolite Repair in an organism or community that the file does not name
Subsystem of JX_bin_10_pep (JianfengLiu1/Biohydrogen_GEMs_iMeta), a genome-scale metabolic model of an organism or community that the file does not name. It holds 6 reactions and 1 gene.
The model file names no subsystems; reactions are grouped by the subsystem or pathway that their identifiers have in BiGG, VMH, KEGG or MetaCyc, so a group may be only a fragment of its pathway.

1. NADH hydratase (NADHHR)
   H2O + NADH -> (R)-NADHX  (cytosol)
   Genes: none (spontaneous)

2. NADHX epimerase (NADHXE)
   Adenosine 5'-(3-{5-[(2S)-5-carbamoyl-2-hydroxy-3,4-dihydropyridin-1-yl]-5-deoxy-?-D-ribofuranosyl} dihydrogen diphosphate) <-> (R)-NADHX  (cytosol)
   Genes: JX_bin_10_GM001500

3. NADHX dehydratase (NADHXD)
   ADP + Adenosine 5'-(3-{5-[(2S)-5-carbamoyl-2-hydroxy-3,4-dihydropyridin-1-yl]-5-deoxy-?-D-ribofuranosyl} dihydrogen diphosphate) -> AMP + H+ + NADH + Phosphate  (cytosol)
   Genes: JX_bin_10_GM001500

4. NADPH hydratase (NADPHHR)
   H2O + NADPH -> (R)-NADPHX  (cytosol)
   Genes: none (spontaneous)

5. NADPHX epimerase (NADPHXE)
   (R)-NADPHX <-> (S)-NADPHX  (cytosol)
   Genes: JX_bin_10_GM001500

6. NADPHX dehydratase (NADPHXD)
   ADP + (S)-NADPHX -> AMP + H+ + NADPH + Phosphate  (cytosol)
   Genes: JX_bin_10_GM001500